Transport, Outer Membrane in Corynebacterium glutamicum ATCC 13032
Subsystem of eciCW773-isozyme (HanhanXioyoge/ECOMAP), a genome-scale metabolic model of Corynebacterium glutamicum ATCC 13032. It holds 6 reactions and 2 genes.
The model file names no subsystems; reactions are grouped by the subsystem or pathway that their identifiers have in BiGG, VMH, KEGG or MetaCyc, so a group may be only a fragment of its pathway.

- Cu+ [cytosol] + H+ [extracellular space] + 0.741825 prot_pool [cytosol] → Cu+ [extracellular space] + H+ [cytosol]. copper transport out via proton antiport, encoded by Cgl2962.
- Deoxyadenosine [extracellular space] ⇌ Deoxyadenosine [cytosol]. deoxyadenosine transport via diffusion, no gene assigned.
- Deoxycytidine [extracellular space] ⇌ Deoxycytidine [cytosol]. deoxycytidine transport via diffusion, no gene assigned.
- Deoxyuridine [extracellular space] ⇌ Deoxyuridine [cytosol]. deoxyuridine transport via diffusion, no gene assigned.
- ferric 2,3-dihydroxybenzoylserine [cytosol] + H+ [extracellular space] + 4.28986 prot_pool [cytosol] → ferric 2,3-dihydroxybenzoylserine [extracellular space] + H+ [cytosol]. ferric 2,3-dihydroxybenzoylserine transport via ton system (extracellular), encoded by Cgl0068.
- Protoheme [cytosol] → Protoheme [extracellular space]. protoheme transport irreversible out via diffusion, no gene assigned.